One subsystem of blankName (saracardoso/Metabolic_Models), a genome-scale metabolic model of Homo sapiens: 455 reactions and 65 genes (part 3 of 3).

reaction | equation | compartment | EC | gene rule | PMID
RE3173R | H+ + NADPH + trans,cis,cis,cis,cis-2,12,15,18,21-tetracosapentaenoyl-CoA <=> 12,15,18,21-tetracosatetraenoyl-CoA + NADP+ | endoplasmic reticulum | - | ELOVL1 | 10970790
RE3120R | (5Z,8Z,11Z,14Z,17Z)-eicosapentaenoyl-CoA + H+ + malonyl-CoA => CO2 + CoA + 3-oxo-docosa-7,10,13,16,19-all-cis-pentaenoyl-CoA | endoplasmic reticulum | 1.2.1.48 | ELOVL5 or ELOVL1 or ELOVL6 or ELOVL2 | 10970790
RE3121R | H+ + NADPH + 3-oxo-docosa-7,10,13,16,19-all-cis-pentaenoyl-CoA <=> NADP+ + 3(S)-hydroxy-docosa-7,10,13,16,19-all-cis-pentaenoyl-CoA | endoplasmic reticulum | 6.2.1.24 | ELOVL1 | 10970790
RE3122R | 3(S)-hydroxy-docosa-7,10,13,16,19-all-cis-pentaenoyl-CoA <=> H2O + 2-trans-7,10,13,16,19-all-cis-docosahexaenoyl-CoA | endoplasmic reticulum | 1.2.1.48 | ELOVL1 | 10970790
RE3119R | H+ + NADPH + 2-trans-7,10,13,16,19-all-cis-docosahexaenoyl-CoA <=> (7Z,10Z,13Z,16Z,19Z)-docosapentaenoyl-CoA + NADP+ | endoplasmic reticulum | 1.14.11.18 | ELOVL1 | 10970790
RE3147C | (4Z,7Z,10Z,13Z,16Z,19Z)-docosahexaenoyl-CoA + 3 H+ + NADPH => (7Z,10Z,13Z,16Z)-docosatetraenoyl-CoA + NADP+ | cytosol | - | - | 10970790 Closed in the default model.
RE3148C | (7Z,10Z,13Z,16Z)-docosatetraenoyl-CoA + malonyl-CoA => 3-oxo-tetracosa-9,12,15,18,21-all-cis-pentaenoyl-CoA + CO2 + CoA + H+ | cytosol | - | ELOVL5 or ELOVL4 or ELOVL6 or ELOVL2 | 10970790 Closed in the default model.
RE3147R | (4Z,7Z,10Z,13Z,16Z,19Z)-docosahexaenoyl-CoA + 3 H+ + NADPH <=> (7Z,10Z,13Z,16Z)-docosatetraenoyl-CoA + NADP+ | endoplasmic reticulum | - | ELOVL1 | 10970790
RE3161R | H+ + linoleoyl-CoA + malonyl-CoA => CO2 + CoA + 3-oxoeicosa-cis,cis-11,14-dienoyl-CoA | endoplasmic reticulum | - | ELOVL5 or ELOVL1 or ELOVL6 or ELOVL2 | 10970790
RE3162R | H+ + NADPH + 3-oxoeicosa-cis,cis-11,14-dienoyl-CoA <=> NADP+ + (3S)-hydroxy-eicosa-cis,cis-11,14-dienoyl-CoA | endoplasmic reticulum | - | ELOVL1 | 10970790
RE3163R | (3S)-hydroxy-eicosa-cis,cis-11,14-dienoyl-CoA <=> H2O + trans,cis,cis-2,11,14-eicosatrienoyl-CoA | endoplasmic reticulum | - | ELOVL1 | 10970790
RE3164R | H+ + NADPH + trans,cis,cis-2,11,14-eicosatrienoyl-CoA <=> (11Z,14Z)-eicosadienoyl-CoA + NADP+ | endoplasmic reticulum | - | ELOVL1 | 10970790
RE3165R | dihomo-gamma-linolenoyl-CoA + H+ + malonyl-CoA => CO2 + CoA + 3-oxo-docosa-cis,cis,cis-10,13,16-trienoyl-CoA | endoplasmic reticulum | - | ELOVL5 or ELOVL1 or ELOVL6 or ELOVL2 | 10970790
RE3166R | H+ + NADPH + 3-oxo-docosa-cis,cis,cis-10,13,16-trienoyl-CoA <=> NADP+ + 3(S)-hydroxy-10,13,16-all-cis-docosatrienoyl-CoA | endoplasmic reticulum | 6.2.1.3 | ELOVL1 | 10970790
RE3167R | 3(S)-hydroxy-10,13,16-all-cis-docosatrienoyl-CoA <=> H2O + trans,cis,cis,cis-2,10,13,16-docosatetraenoyl-CoA | endoplasmic reticulum | 1.3.1.70 | ELOVL1 | 10970790
RE3168R | H+ + NADPH + trans,cis,cis,cis-2,10,13,16-docosatetraenoyl-CoA <=> 10,13,16-docosatrienoyl-CoA + NADP+ | endoplasmic reticulum | 2.3.1.16 | ELOVL1 | 10970790
Transport of 2-Methylcrotonoyl Coenzyme A into Cytosol | tiglyl-CoA [mitochondria] <=> tiglyl-CoA [cytosol] | several | - | DBI | 20511713, 11859412, 16908521, 8001684
Transport of (R)-3-Hydroxybutanoyl Coenzyme A into Cytosol | (R)-3-hydroxybutanoyl-CoA [mitochondria] <=> (R)-3-hydroxybutanoyl-CoA [cytosol] | several | - | DBI | 20511713, 11859412, 16908521, 8001684
Transport of Decenoyl Carnitine into Extra Cellular Space | Decenoyl Carnitine [cytosol] => Decenoyl Carnitine [extracellular] | several | - | - | 19720082 Closed in the default model.
Transport of Butyryl Carnitine into the Extra Cellular Space | O-butanoylcarnitine [cytosol] => O-butanoylcarnitine [extracellular] | several | 1.1.1.62 | - | 19720082 Closed in the default model.
Transport of Octenoyl Carnitine into the Extra Cellular Space | Octenoyl Carnitine [cytosol] => Octenoyl Carnitine [extracellular] | several | - | - | 12828998 Closed in the default model.
Transport of Octanoyl Carnitine into the Extra Cellular Space | L-octanoylcarnitine [cytosol] => L-octanoylcarnitine [extracellular] | several | - | - | 19720082 Closed in the default model.
Transport of Decanoate (N-C10:0) into the E.R. by Diffusion | decanoic acid [cytosol] <=> decanoic acid [endoplasmic reticulum] | several | - | - | 20086080, 16829065, 19801636, 10446294
Fatty Acid Omega Oxidation (Mc10->W-Ohmc10), Endoplasmatic Reticulum | H+ + NADPH + O2 + decanoic acid => H2O + NADP+ + W-Hydroxydecanoicacid | endoplasmic reticulum | - | CYP4F2 and CYP4F3 | -
Transport of W-Hydroxydecanoic Acid by Diffusion | W-Hydroxydecanoicacid [endoplasmic reticulum] <=> W-Hydroxydecanoicacid [cytosol] | several | - | - | 10331655, 11478366
Fatty Acid Omega Oxidation (W-Ohmc10->Dc10) | H2O + 2 NAD+ + W-Hydroxydecanoicacid => 3 H+ + 2 NADH + Sebacicacid | cytosol | - | ALDH3A2 and ADH5 | -
Activation of Sebacic Acidd | ATP + CoA + Sebacicacid => AMP + PPi + Sebacoyl Coenzyme A | cytosol | - | - | 16103133 Closed in the default model.
Transport of Sebacic Acid into Cytosol (Diffusion) | Sebacicacid [peroxisome] <=> Sebacicacid [cytosol] | several | - | - | 20086080, 16829065, 19801636, 10446294
Transport of Dodecenoyl Carnitine into Extra Cellular Space | Dodecenoyl Carnitine [cytosol] => Dodecenoyl Carnitine [extracellular] | several | - | - | 20026021 Closed in the default model.
Transport of Decadienoyl Carnitine into the Extra Cellular Space | Decadienoyl Carnitine [cytosol] => Decadienoyl Carnitine [extracellular] | several | - | - | 21215187 Closed in the default model.
Absorption Or Uptake of 13-Docosenoic Acid into Cells | ATP [cytosol] + cis-erucic acid [extracellular] + CoA [cytosol] => AMP [cytosol] + PPi [cytosol] + 13-Docosenoyl Coenzyme A [cytosol] | several | - | SLC27A5 or SLC27A6 or SLC27A1 or SLC27A2 or SLC27A3 or SLC27A4 | 16868315, 17901542, 16357361, 17495600
Transport of Docosanoic Acid by Diffusion | behenic acid [cytosol] <=> behenic acid [endoplasmic reticulum] | several | - | - | 10331655, 11478365
Fatty Acid Omega Oxidation by Hydroxylases (C22->C22Dc), Endoplasmatic Reticulum | behenic acid + 2 H+ + 3 NADPH + 3 O2 => 4 H2O + 3 NADP+ + Docosanedioicacid | endoplasmic reticulum | - | CYP4F2 and CYP4F3 | 15716582, 19783438 Closed in the default model.
Transport of Docosanedioic Acid by Diffusion | Docosanedioicacid [endoplasmic reticulum] => Docosanedioicacid [cytosol] | several | - | - | 10331655, 11478366 Closed in the default model.
Excretion of Docosanedioic Acid | Docosanedioicacid [cytosol] <=> Docosanedioicacid [extracellular] | several | - | - | 15716582
Fatty Acid Omega Oxidation (C22->W-Ohc22), Endoplasmatic Reticulum | behenic acid + NADPH + O2 => H2O + NADP+ + W-Hydroxydocosanoicacid | endoplasmic reticulum | - | CYP4F2 and CYP4F3 | 15716582, 19783438
Transport of W-Hydroxydocosanoic Acid by Diffusion | W-Hydroxydocosanoicacid [endoplasmic reticulum] <=> W-Hydroxydocosanoicacid [cytosol] | several | - | - | 10331655, 11478366
Fatty Acid Omega Oxidation (W-Ohc22->C22Dc) | H2O + 2 NAD+ + W-Hydroxydocosanoicacid => 2 H+ + 2 NADH + Docosanedioicacid | cytosol | - | ALDH3A2 and ADH5 | 15716582
Fatty Acid Beta Oxidation (C10:1->C8:0), Peroxisomal | (2E)-decenoyl-CoA + CoA + H2O + NAD+ => acetyl-CoA + H+ + NADH + octanoyl-CoA | peroxisome | - | ACAA1 and EHHADH and HSD17B4 | 20558530
Fatty Acid Beta Xoidation (C12:1->C10), Peroxisomal | (2E)-dodecenoyl-CoA + CoA + H2O + NAD+ => acetyl-CoA + decanoyl-CoA + H+ + NADH | peroxisome | - | ACAA1 and EHHADH and HSD17B4 | 10709653, 11296696, 11330072, 16766224
Fatty Acid Alpha Oxidation (2-Hydroxyphytanoyl Coenzyme A) (NADP), Peroxisomal | 2-hydroxyphytanoyl-CoA + H2O + NADP+ => formyl-CoA + 2 H+ + NADPH + pristanic acid | peroxisome | - | ALDH3A2 and HACL1 | 11356164, 8144536
Fatty Acid Alpha Oxidation (2-Hydroxyphytanoyl Coenzyme A) (NAD), Peroxisomal | 2-hydroxyphytanoyl-CoA + H2O + NAD+ => formyl-CoA + 2 H+ + NADH + pristanic acid | peroxisome | - | ALDH3A2 and HACL1 | 11591435 Closed in the default model.
Fatty Acid Omega Oxidation (C16->W-Ohc16), Endoplasmatic Reticulum | H+ + NADPH + O2 + palmitate => H2O + NADP+ + 16-hydroxyhexadecanoic acid | endoplasmic reticulum | - | CYP4F2 and CYP4F3 | 4703570, 9827430, 15060085 Closed in the default model.
Transport of W-Hydroxypalmitic Acid by Diffusion | 16-hydroxyhexadecanoic acid [endoplasmic reticulum] => 16-hydroxyhexadecanoic acid [cytosol] | several | - | - | 10331655, 11478366 Closed in the default model.
Fatty Acid Omega Oxidation (W-Ohc16->C16Dc) | 16-hydroxyhexadecanoic acid + H2O + 2 NAD+ => 3 H+ + 2 NADH + Hexadecanediocacid | cytosol | - | ALDH3A2 and ADH5 | 15060085, 4062873
Transport of Hexadecanedioc Acid by Diffusion | Hexadecanediocacid [cytosol] <=> Hexadecanediocacid [endoplasmic reticulum] | several | - | - | 10331655, 11478366
Fatty Acid Activation (C16Dc), Endoplasmatic Reticulum | ATP + CoA + Hexadecanediocacid => AMP + PPi + Hexadecanedioyl Coenzyme A | endoplasmic reticulum | - | ACSL5 | 15060085, 4062873
Transport of Hexadecanedioyl Coa | Hexadecanedioyl Coenzyme A [endoplasmic reticulum] <=> Hexadecanedioyl Coenzyme A [cytosol] | several | - | DBI | 20511713, 11859412, 16908521, 8001684
Transport of Hexadecanedioyl Coa | Hexadecanedioyl Coenzyme A [endoplasmic reticulum] => Hexadecanedioyl Coenzyme A [peroxisome] | several | - | DBI | 20511713, 11859412, 16908521, 8001684
Fatty Acid Beta Oxidation (C16Dc->C14Dc), Peroxisomal | CoA + H2O + NAD+ + O2 + Hexadecanedioyl Coenzyme A => acetyl-CoA + H+ + H2O2 + NADH + Tetradecanedioyl Coenzyme A | peroxisome | - | ACAA1 and EHHADH and HSD17B4 and ACOX1 | 15060085, 9827430
Fatty Acid Beta Oxidation (C14Dc->C12Dc), Peroxisomal | CoA + H2O + NAD+ + O2 + Tetradecanedioyl Coenzyme A => acetyl-CoA + H+ + H2O2 + NADH + Dodecanedioyl Coenzyme A | peroxisome | - | ACAA1 and EHHADH and HSD17B4 and ACOX1 | 15060085, 9827430, 12651823
Thioesterification of Dodecanedioyl Coenzyme A for Release into Cytosol | H2O + Dodecanedioyl Coenzyme A => CoA + H+ + Dodecanedioic Acid | peroxisome | - | ACOT8 | 15007068, 18538142, 16141203
Transport of Dodecanedioic Acid by Diffusion | Dodecanedioic Acid [peroxisome] <=> Dodecanedioic Acid [cytosol] | several | - | - | 20086080, 16829065, 19801636, 10446294
Activation of Dodecanedioic Acid | ATP + CoA + Dodecanedioic Acid => AMP + PPi + Dodecanedioyl Coenzyme A | cytosol | - | - | 16103133 Closed in the default model.
Fatty Acid Beta Oxidation (C12Dc->C10Dc), Peroxisomal | CoA + H2O + NAD+ + O2 + Dodecanedioyl Coenzyme A => acetyl-CoA + H+ + H2O2 + NADH + Sebacoyl Coenzyme A | peroxisome | - | ACAA1 and EHHADH and HSD17B4 and ACOX1 | 15060085, 9827430, 20543534
Fatty Acid Beta Oxidation (C10Dc->C8Dc) | CoA + H2O + NAD+ + O2 + Sebacoyl Coenzyme A => acetyl-CoA + H+ + H2O2 + NADH + Suberyl Coenzyme A | peroxisome | - | ACAA1 and EHHADH and HSD17B4 and ACOX1 | 15060085, 9827430
Fatty Acid Beta Oxidation (C8Dc->C6Dc), Peroxisomal | CoA + H2O + NAD+ + O2 + Suberyl Coenzyme A => acetyl-CoA + H+ + H2O2 + NADH + Adipoyl Coenzyme A | peroxisome | - | ACAA1 and EHHADH and HSD17B4 and ACOX1 | 15060085, 9827430
Production of Adipoyl Carnitine | L-carnitine + Adipoyl Coenzyme A <=> CoA + Adipoyl Carnitine | peroxisome | - | CROT | 15060085, 18264800, 20560540
Thioesterification of Adipoyl Coenzyme A for Release into Cytosol | H2O + Adipoyl Coenzyme A => CoA + H+ + Adipic Acid | peroxisome | - | ACOT8 | 15007068, 18538142, 16141203
Transport into Cytosol (Diffusion) | Adipic Acid [peroxisome] <=> Adipic Acid [cytosol] | several | - | - | 20086080, 16829065, 19801636, 10446294
Activation of Adipic Acid for Formation of Adipoyl Carnitine | ATP + CoA + Adipic Acid => AMP + PPi + Adipoyl Coenzyme A | cytosol | - | - | 16103133 Closed in the default model.
Fatty Acid Beta Oxidation (C6Dc->C4Dc), Peroxisomal | CoA + H2O + NAD+ + O2 + Adipoyl Coenzyme A => acetyl-CoA + H+ + H2O2 + NADH + succinyl-CoA | peroxisome | - | ACAA1 and EHHADH and HSD17B4 and ACOX1 | 15060085, 9827430
Production of Succinyl Carnitine | L-carnitine + succinyl-CoA <=> CoA + Succinyl Carnitine | peroxisome | - | CROT | 15060085, 18264800, 20560540
Thioesterification of Succinyl Coenzyme A for Release into Cytosol | H2O + succinyl-CoA => CoA + H+ + succinate | peroxisome | - | ACOT8 or ACOT4 | 15007068, 18538142, 16141203
Formation of 3-Hydroxy-Adipoyl Coa | H2O + O2 + Adipoyl Coenzyme A => H2O2 + 3-Hydroxy-Adipoyl Coenzyme A | peroxisome | 1.3.3.6, 4.2.1.17 | (EHHADH and ACOX1) or (ECH1 and ACOX1) | 2739576
Formation of 3-Hydroxy-Adipate | H2O + 3-Hydroxy-Adipoyl Coenzyme A => CoA + H+ + 3-Hydroxy-Adipate | peroxisome | - | - | 2739576
Thioesterification of Suberyl Coenzyme A for Release into Cytosol | H2O + Suberyl Coenzyme A => CoA + H+ + Suberic Acid | peroxisome | - | ACOT8 | 15007068, 18538142, 16141203
Transport of Suberic Acid into Cytosol (Diffusion) | Suberic Acid [peroxisome] <=> Suberic Acid [cytosol] | several | - | - | 20086080, 16829065, 19801636, 10446294
Activation of Suberic Acid for Formation of Suberyl Carnitine | ATP + CoA + Suberic Acid => AMP + PPi + Suberyl Coenzyme A | cytosol | - | - | 16103133 Closed in the default model.
Production of Suberyl Carnitine | L-carnitine + Suberyl Coenzyme A <=> CoA + Suberyl Carnitine | peroxisome | - | CROT | 15060085, 18264800, 20560540
Formation of 3-Hydoxy-Suberyl Coa | H2O + O2 + Suberyl Coenzyme A => H2O2 + 3-Hydoxy-Suberyl Coenzyme A | peroxisome | 1.3.3.6, 4.2.1.17 | (EHHADH and ACOX1) or (ECH1 and ACOX1) | -
Formation of 3-Hydoxy-Suberic Acid | H2O + 3-Hydoxy-Suberyl Coenzyme A => CoA + H+ + 3-Hydoxy-Suberic Acid | peroxisome | - | - | -
Production of Sebacoyl Carnitine | L-carnitine + Sebacoyl Coenzyme A <=> CoA + Sebacoyl Carnitine | peroxisome | - | CROT | 15060085, 18264800, 20560540
Thioesterification of Sebacoylcoa for Release into Cytosol | H2O + Sebacoyl Coenzyme A => CoA + H+ + Sebacicacid | peroxisome | - | ACOT8 | 15007068, 18538142, 16141203
Formation of 3-Hydroxy-Sebacoyl Coa | H2O + O2 + Sebacoyl Coenzyme A => H2O2 + 3-Hydroxy-Sebacoyl Coenzyme A | peroxisome | 1.3.3.6, 4.2.1.17 | (EHHADH and ACOX1) or (ECH1 and ACOX1) | 8295400, 14708889, 1444166
Formation of 3-Hydroxy-Sebacic Acid | H2O + 3-Hydroxy-Sebacoyl Coenzyme A => CoA + H+ + 3-Hydroxy-Sebacic Acid | peroxisome | - | - | 8295400, 14708889, 1444166
Production of Dodecanedioyl Carnitine | L-carnitine + Dodecanedioyl Coenzyme A <=> CoA + Dodecanedioyl Carnitine | peroxisome | - | CROT | 15060085, 18264800, 20560540
Fatty Acid Beta Oxidation (C17->C15), Mitochondrial | CoA + FAD + H2O + heptadecanoyl-CoA + NAD+ => acetyl-CoA + FADH2 + H+ + NADH + pentadecanoyl-CoA | mitochondria | - | ACADVL and HADHA and HADHB | 18391478
Beta Oxidation of Long Chain Fatty Acid (Odd Chain) | 6 CoA + 6 FAD + 6 H2O + 6 NAD+ + pentadecanoyl-CoA => 6 acetyl-CoA + 6 FADH2 + 6 H+ + 6 NADH + propanoyl-CoA | mitochondria | 1.3.99.3 | ACADM or ACADS | 2565344
Fatty Acid Beta Oxidation (C15->C13), Mitochondrial | CoA + FAD + H2O + NAD+ + pentadecanoyl-CoA => acetyl-CoA + FADH2 + H+ + NADH + Tridecanoyl Coenzyme A | mitochondria | - | ACADVL and HADHA and HADHB | 18391478
Fatty Acid Beta Oxidation (C13->C11), Mitochondrial | CoA + FAD + H2O + NAD+ + Tridecanoyl Coenzyme A => acetyl-CoA + FADH2 + H+ + NADH + Undecanoyl Coenzyme A | mitochondria | - | ACADVL and HADHA and HADHB | 18391478
Fatty Acid Beta Oxidation (C11->C9), Mitochondrial | CoA + FAD + H2O + NAD+ + Undecanoyl Coenzyme A => acetyl-CoA + FADH2 + H+ + NADH + Nonanoyl Coenzyme A | mitochondria | - | ACADM and ECHS1 and HADH and ACAA2 | 18391478
Fatty Acid Beta Oxidation (C9->C7), Mitochondrial | CoA + FAD + H2O + NAD+ + Nonanoyl Coenzyme A => acetyl-CoA + FADH2 + H+ + NADH + Heptanoyl Coenzyme A | mitochondria | - | ACADM and ECHS1 and HADH and ACAA2 | 18391478
Fatty Acid Beta Oxidation (C7->C5), Mitochondrial | CoA + FAD + H2O + NAD+ + Heptanoyl Coenzyme A => acetyl-CoA + FADH2 + H+ + NADH + Pentanoyl Coenzyme A | mitochondria | - | ACADM and ECHS1 and HADH and ACAA2 | 18391478
Fatty Acid Beta Oxidation (C5->C3), Mitochondrial | CoA + FAD + H2O + NAD+ + Pentanoyl Coenzyme A => acetyl-CoA + FADH2 + H+ + NADH + propanoyl-CoA | mitochondria | - | ACADS and ECHS1 and HADH and ACAA2 | 10200137
Fatty Acid Beta Oxidation (C18:2->C16:2), Mitochondrial | CoA + FAD + H2O + linoleoyl-CoA + NAD+ => acetyl-CoA + FADH2 + H+ + NADH + 7,10-Hexadecadienoyl Coenzyme A | mitochondria | - | ACADVL and HADHA and HADHB | -
Fatty Acid Beta Oxidation (C16:2->C14:2), Mitochondrial | CoA + FAD + H2O + NAD+ + 7,10-Hexadecadienoyl Coenzyme A => acetyl-CoA + FADH2 + H+ + NADH + 5,8-Tetradecadienoyl Coenzyme A | mitochondria | - | ACADVL and HADHA and HADHB | 20195903, 20490924, 17143551
Fatty Acid Beta Oxidation (C18:2->C18:2Oh), Mitochondrial | FAD + H2O + linoleoyl-CoA => FADH2 + 3-Hydroxyoctadecadienoyl Coenzyme A | mitochondria | - | ACADVL and HADHA | 9510849
Transport of 3-Hydroxyoctadecadienoyl Coenzyme A from Mitochondria into Cytosol | 3-Hydroxyoctadecadienoyl Coenzyme A [mitochondria] <=> 3-Hydroxyoctadecadienoyl Coenzyme A [cytosol] | several | - | DBI | 20511713, 11859412, 16908521, 8001684
Fatty Acid Beta Oxidation (C22:5->C22:6), Mitochondrial | (4Z,7Z,10Z,13Z,16Z)-docosapentaenoyl-CoA + FAD => FADH2 + 2,4,7,10,13,16-Docosahexenoyl Coenzyme A | mitochondria | - | ACADVL | 17374501
Fatty Acid Beta Oxidation (C22:6->C22:5), Mitochondrial | H+ + NADPH + 2,4,7,10,13,16-Docosahexenoyl Coenzyme A => NADP+ + 3,7,10,13,16-Docosapentenoyl Coenzyme A | mitochondria | - | DECR1 | 7818482
Isomerization (C22:5), Mitochondrial | 3,7,10,13,16-Docosapentenoyl Coenzyme A => 2,7,10,13,16-Docosapentenoyl Coenzyme A | mitochondria | - | ECI1 | 15351645
Fatty Acid Beta Oxidation (C22:5->C20:4), Mitochondrial | CoA + H2O + NAD+ + 2,7,10,13,16-Docosapentenoyl Coenzyme A => acetyl-CoA + H+ + NADH + 5,8,11,14-Eicosatetraenoyl Coenzyme A | mitochondria | - | HADHA and HADHB | 20195903, 20490924, 17143551
Fatty Acid Beta Oxidation (C20:4->C18:4), Mitochondrial | CoA + FAD + H2O + NAD+ + 5,8,11,14-Eicosatetraenoyl Coenzyme A => acetyl-CoA + FADH2 + H+ + NADH + 3,6,9,12-Octadecatetraenoyl Coenzyme A | mitochondria | - | ACADVL and HADHA and HADHB | 20195903, 20490924, 17143551
Isomerization of (C18:4), Mitochondrial | 3,6,9,12-Octadecatetraenoyl Coenzyme A => 2,6,9,12-Octadecatetraenoyl Coenzyme A | mitochondria | - | ECI1 | 15351645
Fatty Acid Beta Oxidation (C18:4->C16:3), Mitochondrial | CoA + H2O + NAD+ + 2,6,9,12-Octadecatetraenoyl Coenzyme A => acetyl-CoA + H+ + NADH + 4,7,10-Hexadecatrienoyl Coenzyme A | mitochondria | - | HADHA and HADHB | 20195903, 20490924, 17143551
Fatty Acid Beta Oxidation (C22:6->C22:7), Mitochondrial | (4Z,7Z,10Z,13Z,16Z,19Z)-docosahexaenoyl-CoA + FAD => FADH2 + 2,4,7,10,13,16,19-Docosaheptenoyl Coenzyme A | mitochondria | - | ACADVL | 17374501
Fatty Acid Beta Oxidation (C22:7->C22:6), Mitochondrial | H+ + NADPH + 2,4,7,10,13,16,19-Docosaheptenoyl Coenzyme A => NADP+ + 3,7,10,13,16,19-Docosahexenoyl Coenzyme A | mitochondria | - | DECR1 | 7818482
Isomerization (C22:6), Mitochondrial | 3,7,10,13,16,19-Docosahexenoyl Coenzyme A => 2,7,10,13,16,19-Docosahexenoyl Coenzyme A | mitochondria | - | ECI1 | 15351645
Fatty Acid Beta Oxidation (C22:6->C20:5), Mitochondrial | CoA + H2O + NAD+ + 2,7,10,13,16,19-Docosahexenoyl Coenzyme A => acetyl-CoA + H+ + NADH + 5,8,11,14,17-Eicosapentenoyl Coenzyme A | mitochondria | - | ACADVL and HADHA and HADHB | 20195903, 20490924, 17143551
Fatty Acid Beta Oxidation (C20:5->C18:5), Mitochondrial | CoA + FAD + H2O + NAD+ + 5,8,11,14,17-Eicosapentenoyl Coenzyme A => acetyl-CoA + FADH2 + H+ + NADH + 3,6,9,12,15-Octadecapentenoyl Coenzyme A | mitochondria | - | ACADVL and HADHA and HADHB | 20195903, 20490924, 17143551
Isomerization (C18:5), Mitochondrial | 3,6,9,12,15-Octadecapentenoyl Coenzyme A => 2,6,9,12,15-Octadecapentenoyl Coenzyme A | mitochondria | - | ECI1 | 15351645
Fatty Acid Beta Oxidation (C18:5->C16:4), Mitochondrial | CoA + H2O + NAD+ + 2,6,9,12,15-Octadecapentenoyl Coenzyme A => acetyl-CoA + H+ + NADH + 4,7,10,13-Hexadecatetraenoyl Coenzyme A | mitochondria | - | ACADVL and HADHA and HADHB | 20195903, 20490924, 17143551
Hydrolysis of 5, 8, 11, 14, 17-Eicosapentenoylcoa to 5, 8, 11, 14, 17-Eicosapentenoic Acid | H2O + 5,8,11,14,17-Eicosapentenoyl Coenzyme A => CoA + H+ + 5,8,11,14,17-Eicosapentenoic Acid | mitochondria | 3.1.2.2 | ACOT7 or ACOT8 or ACOT13 or ACOT2 | 11755680
Fatty Acid Beta Oxidation (C24:1->C22:1), Peroxisomal | (15Z)-tetracosenoyl-CoA + CoA + H2O + NAD+ + O2 => acetyl-CoA + H+ + H2O2 + NADH + 13-Docosenoyl Coenzyme A | peroxisome | - | ACAA1 and EHHADH and HSD17B4 and ACOX1 | 20626744
Fatty Acid Beta Oxidation (C22:1->C20:1), Peroxisomal | CoA + H2O + NAD+ + O2 + 13-Docosenoyl Coenzyme A => acetyl-CoA + H+ + H2O2 + NADH + 11-Eicosenoyl Coenzyme A | peroxisome | - | ACAA1 and EHHADH and HSD17B4 and ACOX1 | 20626744
Fatty Acid Beta Xoidation (C20:1->C18:1), Peroxisomal | CoA + H2O + NAD+ + O2 + 11-Eicosenoyl Coenzyme A => acetyl-CoA + H+ + H2O2 + NADH + 9-Octadecenoyl Coenzyme A | peroxisome | - | ACAA1 and EHHADH and HSD17B4 and ACOX1 | 20626744, 3821403
Fatty Acid Beta Xoidation (C18:1->C16:1), Peroxisomal | CoA + H2O + NAD+ + O2 + 9-Octadecenoyl Coenzyme A => acetyl-CoA + H+ + H2O2 + NADH + 7-Hexadecenoyl Coenzyme A | peroxisome | - | ACAA1 and EHHADH and HSD17B4 and ACOX1 | 10709653, 11296696, 11330072, 16766224, 3821403
Fatty Acid Beta Xoidation (C16:1->C14:1), Peroxisomal | CoA + H2O + NAD+ + O2 + 7-Hexadecenoyl Coenzyme A => acetyl-CoA + H+ + H2O2 + NADH + 5-Tetradecenoyl Coenzyme A | peroxisome | - | ACAA1 and EHHADH and HSD17B4 and ACOX1 | 10709653, 11296696, 11330072, 16766224
Fatty Acid Beta Xoidation (C14:1->C12:1), Peroxisomal | CoA + H2O + NAD+ + O2 + 5-Tetradecenoyl Coenzyme A => (3Z)-dodecenoyl-CoA + acetyl-CoA + H+ + H2O2 + NADH | peroxisome | - | ACAA1 and EHHADH and HSD17B4 and ACOX1 | 10709653, 11296696, 11330072, 16766224
Fatty Acid Beta Oxidation (C5->C5Oh), Mitochondrial | 3-methylcrotonyl-CoA + H2O => 3-Hydroxyisovaleryl Coenzyme A | mitochondria | - | - | 8582058
Transport of 3-Hydroxyisovalerylcoa from Mitochondria into the Cytosol | 3-Hydroxyisovaleryl Coenzyme A [mitochondria] <=> 3-Hydroxyisovaleryl Coenzyme A [cytosol] | several | - | DBI | 20511713, 11859412, 16908521, 8001684
Fatty Acid Beta Oxidation Trans (C18:2->C16:2), Mitochondrial | (6Z,9Z)-octadecadienoyl-CoA + CoA + FAD + H2O + NAD+ => acetyl-CoA + FADH2 + H+ + NADH + Trans7,10-Hexadecadienoyl Coenzyme A | mitochondria | - | ACADVL and HADHA and HADHB | 20195903, 20490924, 17143551
Fatty Acid Beta Oxidation (C16:2->C16:2Oh), Mitochondrial | FAD + H2O + Trans7,10-Hexadecadienoyl Coenzyme A => FADH2 + 3-Hydroxy Trans7,10-Hexadecadienoyl Coenzyme A | mitochondria | - | ACADVL and HADHA | 21281499
Transport of 3-Hydroxy Trans7, 10-Hexadecadienoylcoa from Mitochondria into Cytosol | 3-Hydroxy Trans7,10-Hexadecadienoyl Coenzyme A [mitochondria] <=> 3-Hydroxy Trans7,10-Hexadecadienoyl Coenzyme A [cytosol] | several | - | DBI | 20511713, 11859412, 16908521, 8001684
Fatty Acid Beta Oxidation Trans (C16:2->C14:2), Mitochondrial | CoA + FAD + H2O + NAD+ + Trans7,10-Hexadecadienoyl Coenzyme A => acetyl-CoA + FADH2 + H+ + NADH + Trans5,8Tetradecadienoyl Coenzyme A | mitochondria | - | ACADVL and HADHA and HADHB | 20195903, 20490924, 17143551
Fatty Acid Beta Oxidation (C14:2->C14:2Oh), Mitochondrial | FAD + H2O + Trans5,8Tetradecadienoyl Coenzyme A => FADH2 + 3-Hydroxy Trans5,8Tetradecadienoyl Coenzyme A | mitochondria | - | ACADVL and HADHA | 21281499
Transport of 3-Hydroxytetradeca Dienoyl Coenzyme A from Mitochondria into Cytosol | 3-Hydroxy Trans5,8Tetradecadienoyl Coenzyme A [mitochondria] <=> 3-Hydroxy Trans5,8Tetradecadienoyl Coenzyme A [cytosol] | several | - | DBI | 20511713, 11859412, 16908521, 8001684
Fatty Acid Beta Oxidation Trans (C14:2->C12:2), Mitochondrial | CoA + FAD + H2O + NAD+ + Trans5,8Tetradecadienoyl Coenzyme A => acetyl-CoA + FADH2 + H+ + NADH + Trans3,6Dodecadienoyl Coenzyme A | mitochondria | - | ACADVL and HADHA and HADHB | 20195903, 20490924, 17143551
Isomerization Trans (C12:2), Mitochondrial | Trans3,6Dodecadienoyl Coenzyme A => Trans2,6Dodecadienoyl Coenzyme A | mitochondria | - | ECI1 | 15351645
Fatty Acid Beta Oxidation Trans (C12:2->C10:1), Mitochondrial | CoA + H2O + NAD+ + Trans2,6Dodecadienoyl Coenzyme A => acetyl-CoA + H+ + NADH + Trans4Decenoyl Coenzyme A | mitochondria | - | ECHS1 and HADH and ACAA2 | 20195903, 20490924, 17143551
Fatty Acid Beta Oxidation Trans (C10:1->C10:2), Mitochondrial | FAD + Trans4Decenoyl Coenzyme A => FADH2 + Cis2Trans4Decadienoyl Coenzyme A | mitochondria | - | ACADM | 15337167
Fatty Acid Beta Oxidation Trans (C10:2->C10:1), Mitochondrial | H+ + NADPH + Cis2Trans4Decadienoyl Coenzyme A => NADP+ + trans-3-decenoyl-CoA | mitochondria | - | DECR1 | 7818482
Hydrolysis of Trans7, 10-Hexadecadienoylcoa to 7Z, 10Z-Hexadecadienoic Acid | H2O + Trans7,10-Hexadecadienoyl Coenzyme A => CoA + H+ + 7Z,10Z-Hexadecadienoic Acid | mitochondria | 3.1.2.2 | ACOT7 or ACOT8 or ACOT13 or ACOT2 | 11755680
Transport of Glutaryl Coenzyme A from Mitochondria into Cytosol | glutaryl-CoA [mitochondria] <=> glutaryl-CoA [cytosol] | several | - | DBI | 20511713, 11859412, 16908521, 8001684
Transport of Isovaleryl Coenzyme A from Mitochondria into Cytosol | isovaleryl-CoA [mitochondria] => isovaleryl-CoA [cytosol] | several | - | DBI | 20511713, 11859412, 16908521, 8001684
Uptake of Vaccenic Acid | ATP [cytosol] + cis-vaccenic acid [extracellular] + CoA [cytosol] => AMP [cytosol] + PPi [cytosol] + 11-Octadecenoyl Coenzyme A [cytosol] | several | - | SLC27A5 or SLC27A6 or SLC27A1 or SLC27A2 or SLC27A3 or SLC27A4 | 16868315, 17901542, 16357361, 17495600 Closed in the default model.
Transport of 3-Hydroxy-Octadecenoyl Carnitine into Extra Cellular Space | 3-Hydroxy-Octadecenoyl Carnitine [cytosol] => 3-Hydroxy-Octadecenoyl Carnitine [extracellular] | several | - | - | 19720082 Closed in the default model.
Activation of Succinate | ATP + CoA + succinate => AMP + PPi + succinyl-CoA | cytosol | - | - | 16103133
Transport of Myristoyl Carnitine into Extra Cellular Space | tetradecenoylcarnitine(5) [cytosol] => tetradecenoylcarnitine(5) [extracellular] | several | - | - | 19720082 Closed in the default model.
Transport of Tetradecenoyl Carnitine into Extra Cellular Space | Tetradecenoyl Carnitine [cytosol] => Tetradecenoyl Carnitine [extracellular] | several | - | - | 19720082 Closed in the default model.
Acylcoa Hydrolase, Cis, Cis-11, 14-Eicosadienoyl Coenzyme A | (11Z,14Z)-eicosadienoyl-CoA + H2O => CoA + H+ + Cis,Cis-11,14-Eicosadienoic Acid | cytosol | 3.1.2.2 | - | -
Acylcoa Hydrolase, Cytosolic | H2O + hexanoyl-CoA => CoA + H+ + Hexanoate (N-C6:0) | cytosol | 3.1.2.2 | - | - Closed in the default model.
Hydrolysis of Tetradecadienoyl Coenzyme A to Cis-5, 8-Tetradecadienoic Acid | H2O + Tetradecadienoyl Coenzyme A => CoA + H+ + Cia-5,8, Tetradecadienoic Acid | cytosol | 3.1.2.2 | - | - Closed in the default model.
Hydrolysis of Fatty Acyl Coenzyme A (14:1) | H2O + Tetradecenoyl Coenzyme A (N-C14:1) => (9E)-tetradecenoic acid + CoA + H+ | cytosol | - | ACOT1 | - Closed in the default model.
Formation of Hexanoic Acid | H2O + hexanoyl-CoA => CoA + H+ + hexanoic acid | cytosol | - | - | 8371066 Closed in the default model.
Formation of 5-Hydroxy-Hexanoate | H+ + hexanoic acid + NADPH + O2 => H2O + NADP+ + 5-Hydroxyhexanoic Acid | cytosol | - | - | 8371066 Closed in the default model.
Formation of 7-Hydroxy-Octanoate | H+ + NADPH + O2 + octanoic acid => H2O + NADP+ + 7-Hydroxy-Octanoate | cytosol | - | - | 8799296, 2094705 Closed in the default model.
Formation of Ethylmalonyl Coa | butyryl-CoA + CO2 => H+ + Ethylmalonyl Coenzyme A | cytosol | - | - | 500826, 8283379, 22133302, 8725270 Closed in the default model.
Formation of Ethylmalonic Acid | H2O + Ethylmalonyl Coenzyme A => CoA + H+ + Ethylmalonic Acid | cytosol | - | - | 500826, 8283379, 22133302, 8725270 Closed in the default model.
Formation of Methyl-Succinyl Coa | Ethylmalonyl Coenzyme A => Methyl-Succinyl Coenzyme A | cytosol | 1.1.1.27 | - | 8799296, 2094705 Closed in the default model.
Formation of Methyl-Succinate | H2O + Methyl-Succinyl Coenzyme A => CoA + H+ + Methyl-Succinate | cytosol | - | - | 8799296, 2094705 Closed in the default model.
Dehydrogenation of Heptadecanoyl Coa | FAD + heptadecanoyl-CoA => FADH2 + Trans-Delta-2-Heptadecanoyl Coenzyme A | mitochondria | 1.3.8.8 | ACADL | -
Hydrolysis of Heptadecenoyl Coa | H2O + Trans-Delta-2-Heptadecanoyl Coenzyme A => CoA + H+ + Trans-Delta-2-Heptadecanoic Acid | mitochondria | 3.1.2.2 | ACOT7 or ACOT8 or ACOT13 or ACOT2 | 11755680
Hydrolysis of Trans, Cis, Cis-2, 11, 14-Eicosatrienoyl Coenzyme A to Trans, Cis, Cis-2, 11, 14-Eicosatrienoic Acid | H2O + trans,cis,cis-2,11,14-eicosatrienoyl-CoA => CoA + H+ + Trans,Cis,Cis-2,11,14-Eicosatrienoic Acid | cytosol | 3.1.2.2 | ACOT7 or ACOT13 or ACOT11 or ACOT1 | 11755680 Closed in the default model.
Electron Transfer Flavoprotein | FADH2 + Electron Transfer Flavoprotein Oxidized => FAD + Electron Transfer Flavoprotein Reduced | mitochondria | - | ETFB and ETFA | 3170610, 7601336
Electron Transfer Flavoprotein-Ubiquinone Oxidoreductase | ubiquinone + Electron Transfer Flavoprotein Reduced => ubiquinol + Electron Transfer Flavoprotein Oxidized | mitochondria | 1.5.5.1 | ETFDH | 10444348, 12049629
Peroxisomal Acyl Coenzyme A Thioesterase | H2O + phytanoyl-CoA => CoA + H+ + Phytanate | peroxisome | - | ACOT2 | 10944470
Fatty Acid Activation (C16Br), Peroxisomal | ATP + CoA + Phytanate => AMP + phytanoyl-CoA + PPi | peroxisome | - | SLC27A2 | 11591435
Boundary reactions, extracellular, both ways: Cis,Cis-11,14-Eicosadienoic Acid.

Subsystem: Fatty acid oxidation